Glycolysis/gluconeogenesis in Escherichia coli ATCC 25922
Subsystem of AGORA2 Escherichia coli ATCC 25922, a genome-scale metabolic model of Escherichia coli ATCC 25922, version 2.01. It holds 38 reactions and 69 genes.

1. 6-phospho-beta-glucosidase, EC 3.2.1.86
   H2O + Salicin 6-phosphate -> 2-(Hydroxymethyl)phenol + D-Glucose 6-phosphate  (cytosol)
   Genes: DR76_RS17360 or DR76_RS08980 or WP_001350137.1 or DR76_RS03865 or WP_000643258.1 or WP_000012597.1 or WP_000078752.1

2. alpha-D-Glucose 6-phosphate ketol-isomerase, EC 5.3.1.9
   D-Glucose 6-phosphate <-> beta-D-glucose 6-phosphate  (cytosol)
   Genes: DR76_RS10745 or WP_000789981.1

3. beta-D-Glucose 6-phosphate ketol-isomerase, EC 5.3.1.9
   beta-D-glucose 6-phosphate <-> D-Fructose 6-phosphate  (cytosol)
   Genes: DR76_RS10745 or WP_000789981.1

4. Phosphofructokinase, EC 2.7.1.11
   ATP + D-Fructose 6-phosphate -> ADP + D-Fructose 1,6-bisphosphate + H+  (cytosol)
   Genes: 1322345.3.2244_23.peg or 1322345.3.3028_22.peg

5. Fructose-Bisphosphate Aldolase, EC 4.1.2.13
   D-Fructose 1,6-bisphosphate <-> Dihydroxyacetone phosphate + Glyceraldehyde 3-phosphate  (cytosol)
   Genes: 1322345.3.1518_4.peg or 1322345.3.415_5.peg or 1322345.3.4699_5.peg

6. Triose-Phosphate Isomerase, EC 5.3.1.1
   Dihydroxyacetone phosphate <-> Glyceraldehyde 3-phosphate  (cytosol)
   Genes: 1322345.3.3031_45.peg

7. Glyceraldehyde-3-Phosphate Dehydrogenase, EC 1.2.1.12, 1.2.1.59
   Glyceraldehyde 3-phosphate + NAD+ + phosphate <-> 3-Phospho-D-glyceroyl phosphate + H+ + NADH  (cytosol)
   Genes: 1322345.3.4525_11.peg

8. Acylphosphatase, EC 3.6.1.7
   3-Phospho-D-glyceroyl phosphate + H2O -> 3-Phospho-D-glycerate + H+ + phosphate  (cytosol)
   Genes: DR76_RS21240

9. Phosphoglycerate Kinase, EC 2.7.2.3
   3-Phospho-D-glycerate + ATP <-> 3-Phospho-D-glyceroyl phosphate + ADP  (cytosol)
   Genes: 1322345.3.4700_30.peg

10. Diphosphoglyceromutase, EC 5.4.2.4
   3-Phospho-D-glyceroyl phosphate <-> 2,3-bisphosphonato-D-glycerate(5-) + H+  (cytosol)
   Genes: DR76_RS25150 or DR76_RS25075

11. Phosphoglycerate Mutase, EC 5.4.2.1, 5.4.2.11, 5.4.2.12
   D-Glycerate 2-phosphate <-> 3-Phospho-D-glycerate  (cytosol)
   Genes: 1322345.3.4722_33.peg or 1322345.3.513_33.peg

12. Fructose-Bisphosphatase, EC 3.1.3.11
   D-Fructose 1,6-bisphosphate + H2O -> D-Fructose 6-phosphate + phosphate  (cytosol)
   Genes: 1322345.3.3037_10.peg or 1322345.3.3599_8.peg or 1322345.3.4709_10.peg

13. Glucose-6-Phosphate Isomerase, EC 5.3.1.9
   D-Glucose 6-phosphate <-> D-Fructose 6-phosphate  (cytosol)
   Genes: 1322345.3.3767_27.peg

14. phosphoglucomutase, EC 5.4.2.2
   beta D-Glucose 1-phosphate <-> beta-D-glucose 6-phosphate  (cytosol)
   Genes: (WP_000775772.1 or DR76_RS18180) or (DR76_RS18180 or WP_000775772.1)

15. Phosphoglucomutase, EC 5.4.2.2, 5.4.2.5, 5.4.2.8
   D-Glucose 1-phosphate <-> D-Glucose 6-phosphate  (cytosol)
   Genes: DR76_RS22590 or (DR76_RS18180 or WP_000775772.1)

16. Salicin 6 phosphate glucohydrolase, EC 3.2.1.86
   H2O + Salicin 6-phosphate -> 2-(Hydroxymethyl)phenol + beta-D-glucose 6-phosphate  (cytosol)
   Genes: (WP_000643258.1 or WP_000078752.1 or WP_000012597.1 or DR76_RS17360 or WP_001350137.1 or DR76_RS08980 or DR76_RS03865) or (WP_000643258.1 or WP_000078752.1 or WP_000012597.1 or DR76_RS17360 or DR76_RS08980 or WP_001350137.1 or DR76_RS03865)

17. Arbutin 6-phosphate glucohydrolase, EC 3.2.1.86
   Arbutin 6-phosphate + H2O -> D-Glucose 6-phosphate + Hydroquinone  (cytosol)
   Genes: DR76_RS03865 or DR76_RS17360 or DR76_RS08980 or WP_001350137.1 or WP_000643258.1 or WP_000012597.1 or WP_000078752.1

18. Arbutin 6-phosphate glucohydrolase, EC 3.2.1.86
   Arbutin 6-phosphate + H2O -> beta-D-glucose 6-phosphate + Hydroquinone  (cytosol)
   Genes: (WP_000012597.1 or WP_000078752.1 or WP_000643258.1 or WP_001350137.1 or DR76_RS08980 or DR76_RS17360 or DR76_RS03865) or (DR76_RS03865 or DR76_RS17360 or DR76_RS08980 or WP_001350137.1 or WP_000643258.1 or WP_000012597.1 or WP_000078752.1)

19. alpha-D-Hexose 1-phosphate 1,6-phosphomutase
   alpha-D-Hexose 1-phosphate <-> alpha-D-Hexose 6-phosphate  (cytosol)
   Genes: WP_000775772.1 or DR76_RS18180

20. alcohol dehydrogenase (ethanol), EC 1.1.1.1, 1.1.1.71
   Ethanol + NAD+ <-> Acetaldehyde + H+ + NADH  (cytosol)
   Genes: (DR76_RS18590 or WP_000737369.1 or DR76_RS22660 or WP_000234746.1 or DR76_RS12100 or DR76_RS02960 or DR76_RS04660 or DR76_RS17585 or DR76_RS24170) or (DR76_RS04660 or WP_000234746.1 or DR76_RS12100 or DR76_RS02960 or WP_000737369.1 or DR76_RS22660 or DR76_RS18590 or DR76_RS17585 or DR76_RS24170)

21. Aldehyde Dehydrogenase (Acetaldehyde, NAD), EC 1.2.1.3, 1.2.1.5
   Acetaldehyde + H2O + NAD+ -> Acetate + 2 H+ + NADH  (cytosol)
   Genes: WP_000153502.1 or WP_000183973.1 or WP_001075697.1 or WP_000115964.1

22. Acetyl Coenzyme A Synthetase, EC 6.2.1.1
   Acetate + ATP + CoA -> Acetyl-CoA + AMP + Diphosphate  (cytosol)
   Genes: WP_000078223.1 or DR76_RS11055

23. pyruvate dehydrogenase (dihydrolipoamide) reversible, EC 2.3.1.12
   S-Acetyldihydrolipoamide + CoA <-> Acetyl-CoA + dihydrolipoamide  (cytosol)
   Genes: DR76_RS13690

24. pyruvate dehydrogenase (dihydrolipoamide dehydrogenase), EC 1.8.1.4
   dihydrolipoamide + NAD+ -> H+ + lipoamide + NADH  (cytosol)
   Genes: DR76_RS13695 or DR76_RS10940 or DR76_RS13695 or DR76_RS24305

25. aldehyde dehydrogenase D glyceraldehyde NAD
   D-Glyceraldehyde + H2O + NAD+ -> D-glycerate + 2 H+ + NADH  (cytosol)
   Genes: WP_000153502.1 or WP_000183973.1 or WP_001075697.1 or WP_000115964.1

26. 6-phospho-beta-glucosidase, EC 3.2.1.86
   6-Phospho-beta-D-glucosyl-(1,4)-D-glucose + H2O -> D-Glucose 6-phosphate + D-glucose  (cytosol)
   Genes: (WP_000643258.1 or WP_000078752.1 or WP_000012597.1 or DR76_RS17360 or WP_001350137.1 or DR76_RS08980 or DR76_RS03865) or (DR76_RS17360 or DR76_RS08980 or WP_001350137.1 or DR76_RS03865 or WP_000643258.1 or WP_000012597.1 or WP_000078752.1)

27. aldose 1-epimerase (glucose), reversible, EC 5.1.3.3
   beta D-glucose <-> D-glucose  (cytosol)
   Genes: (DR76_RS22295 or DR76_RS02945) or DR76_RS22280

28. Hexokinase (D-Glucose:ATP), EC 2.7.1.1, 2.7.1.2
   ATP + D-glucose -> ADP + D-Glucose 6-phosphate + H+  (cytosol)
   Genes: DR76_RS01535 or WP_000170355.1

29. Enolase, EC 4.2.1.11
   D-Glycerate 2-phosphate <-> H2O + Phosphoenolpyruvate  (cytosol)
   Genes: 1322345.3.3893_3.peg

30. Pyruvate Kinase, EC 2.7.1.40
   ADP + H+ + Phosphoenolpyruvate -> ATP + Pyruvate  (cytosol)
   Genes: 1322345.3.2195_36.peg or 1322345.3.2382_36.peg

31. L-Lactate Dehydrogenase, EC 1.1.1.27
   L-lactate + NAD+ <-> H+ + NADH + Pyruvate  (cytosol)
   Genes: DR76_RS04585 or DR76_RS04585

32. phosphoenolpyruvate synthase, EC 2.7.9.2
   ATP + H2O + Pyruvate -> AMP + 2 H+ + Phosphoenolpyruvate + phosphate  (cytosol)
   Genes: WP_000069372.1 or DR76_RS16350

33. fructose-1-phosphate kinase, EC 2.7.1.56
   ATP + D-Fructose 1-phosphate -> ADP + D-Fructose 1,6-bisphosphate + H+  (cytosol)
   Genes: ((DR76_RS00375 or WP_000091263.1) and unknown gene) or (DR76_RS22290 or WP_000053414.1)

34. Glucose-1-phosphatase, irreversible
   D-Glucose 1-phosphate + H2O -> D-glucose + phosphate  (cytosol)
   Genes: DR76_RS21105

35. glucose-1-phosphate adenylyltransferase, EC 2.7.7.27
   ATP + D-Glucose 1-phosphate + H+ -> ADP alpha-D-glucoside(2-) + Diphosphate  (cytosol)
   Genes: (WP_000253975.1 or DR76_RS05535) and unknown gene

36. ATPD-glucose 6-phosphotransferase, EC 2.7.1.1
   ATP + beta D-glucose -> ADP + beta-D-glucose 6-phosphate + H+  (cytosol)
   Genes: WP_000170355.1 or DR76_RS01535

37. 3-Phospho-D-erythronate hydro-lyase
   3-Phospho-D-erythronate <-> H2O + Phosphoenol-4-deoxy-3-tetrulosonate  (cytosol)
   Genes: DR76_RS00970 or WP_001255606.1

38. Phosphofructokinase, EC 2.7.1.11
   ATP + D-Tagatose 6-phosphate -> ADP + H+ + D-Tagatose 1,6-biphosphate  (cytosol)
   Genes: ((WP_000091263.1 or DR76_RS00375) and unknown gene) or DR76_RS02770 or (WP_000053414.1 or DR76_RS22290)